One subsystem of 2775506928_genes (wtscott31/megasphaera-mjr8396c-gem), a genome-scale metabolic model of Megasphaera sp. MJR8396C: 4 reactions and 1 gene.

reaction | equation | compartment | EC | gene rule | PMID
Anaerobic Adenosine desoxribonucleotide-triphosphate reductase | H+ + ATP + Formate → H2O + CO2 + dATP | cytosol | 1.1.98.6 | 2776382400 | -
Anaerobic Cytosine desoxribonucleotide-triphosphate reductase | H+ + Formate + CTP → H2O + CO2 + dCTP | cytosol | 1.1.98.6 | 2776382400 | -
Anaerobic Guanine desoxribonucleotide-triphosphate reductase | H+ + Formate + GTP → H2O + CO2 + dGTP | cytosol | 1.1.98.6 | 2776382400 | -
Anaerobic Uridine desoxribonucleotide-triphosphate reductase | H+ + Formate + UTP → H2O + CO2 + dUTP | cytosol | 1.1.98.6 | 2776382400 | -

Subsystem: guanosine deoxyribonucleotides de novo biosynthesis II